Aminoacid metabolism in an organism or community that the file does not name
Subsystem of model_rs (Subasree514/Flux_Simulations), a genome-scale metabolic model of an organism or community that the file does not name. It holds 14 reactions.

- NADPH + N-ACETYL-GLUTAMYL-P + H+ -> NADP + Pi + N-acetyl-L-glutamate 5-semialdehyde in the plastid. N-Acetyl-G-Glutamyl-Phosphate Reductase, Irreversible, Mitochondrial (EC 1.2.1.38), no gene assigned.
- 2 L-Arginine + 3 NADPH + 4 OXYGEN-MOLECULE + H+ -> 2 L-CITRULLINE + 3 NADP + 4 H2O + 2 Nitric oxide in the mitochondrion. NO synthesis from Arginine,Mitochondrial (EC 1.14.13.39), no gene assigned.
- L-Glutamate + N-acetyl-L-glutamate-5-semialdehyde <-> 2-KETOGLUTARATE + N(2)-Acetyl-L-Ornithine in the mitochondrion. Acetylornithine aminotransferase, Mitochondrial (EC 2.6.1.11), no gene assigned.
- L-Glutamate + N(2)-Acetyl-L-Ornithine -> L-ORNITHINE + ACETYL-GLU in the mitochondrion. glutamate N-acetyltransferase, Mitochondria (EC 2.3.1.35), no gene assigned.
- 3 NADPH + 4 OXYGEN-MOLECULE + H+ + 2 L-Arginine -> 3 NADP + 4 H2O + 2 Nitric oxide + 2 L-Citrulline in the peroxisome. NO synthesis from Arginine,Peroxisomal (EC 1.14.13.39), no gene assigned.
- L-Cystine + H2O <-> Thiocysteine + NH3 + Pyruvate in the glyoxysome. Cystine lyase, Apoplastic (EC 4.4.1.35), no gene assigned.
- H2O + L-Cystine <-> NH3 + Thiocysteine + Pyruvate in the vacuole. Cystine lyase, Vacuolar (EC 4.4.1.35), no gene assigned.
- L-Cysteine + O-Succinylhomoserine <-> L-CYSTATHIONINE + 2 H+ + Succinate in the plastid. Cystathionine gamma-synthase 1, chloroplastic (EC 2.5.1.48), no gene assigned.
- ACETYL-COA + L-Glutamate -> ACETYL-GLU + CO-A + H+ in the plastid. Probable amino-acid acetyltransferase NAGS2, chloroplastic (EC 2.3.1.1), no gene assigned.
- H2O + L-Cysteinylglycine -> L-Cysteine + Glycine in the cytoplasm. Cytosolic nonspecific dipeptidase,Cytoplasmic (EC 3.4.13.18), no gene assigned.
- H2O + L-Cystathionine <-> NH3 + L-Cysteine + 2-Oxobutanoate in the cytoplasm. Bifunctional cystathionine gamma-lyase, Cytoplasmic (EC 4.4.1.1), no gene assigned.
- Gamma-L-Glutamyl-L-Cysteine -> L-Cysteine + 5-Oxoprolinate in the cytoplasm. Oxoproline formation, no gene assigned.
- ATP + 2 H2O + 5-Oxoprolinate -> ADP + L-Glutamate + H+ + Pi in the cytoplasm. 5-oxoprolinase,Cytoplasmic (EC 3.5.2.9), no gene assigned.
- H2O + L-Cystine <-> NH3 + Pyruvate + Thiocysteine in the cytoplasm. Cystine lyase, Cytoplasmic (EC 4.4.1.35), no gene assigned.